One subsystem of SRR9206067.asm1 (Gibbons-Lab/2021_microbiome_course_data), a genome-scale metabolic model of an organism or community that the file does not name: 131 reactions and 87 genes.
The model file names no subsystems; reactions are grouped by the subsystem or pathway that their identifiers have in BiGG, VMH, KEGG or MetaCyc, so a group may be only a fragment of its pathway.

1. 3  AMP transport inout via proton symport
   3 AMP [extracellular space] + H+ [extracellular space] => 3 AMP [cytosol] + H+ [cytosol]
   MetaNetX MNXR94856

2. 3  CMP transport in via proton symport
   3 CMP [extracellular space] + H+ [extracellular space] => 3 CMP [cytosol] + H+ [cytosol]
   MetaNetX MNXR94860

3. 3 methylbutanoic acid transport H symport
   3 methylbutanoic acid [cytosol] + H+ [cytosol] <=> 3 methylbutanoic acid [extracellular space] + H+ [extracellular space]

4. 3  UMP transport in via proton symport
   3 UMP [extracellular space] + H+ [extracellular space] => 3 UMP [cytosol] + H+ [cytosol]
   MetaNetX MNXR94982

5. Trans-4-Hydroxy-L-proline transport (transport mechanism unknown - evidence from biolog data)
   Trans 4 Hydroxy L proline [extracellular space] <=> Trans 4 Hydroxy L proline [cytosol]

6. 5 Methylthio D ribose transport inout via proton symport
   5-Methylthio-D-ribose [extracellular space] + H+ [extracellular space] => 5-Methylthio-D-ribose [cytosol] + H+ [cytosol]
   MetaNetX MNXR95090

7. L arabinitol transport via passive diffusion
   L Arabinitol [extracellular space] <=> L Arabinitol [cytosol]
   MetaNetX MNXR95190

8. L-alanine transport via ABC system
   L-Alanine [extracellular space] + ATP [cytosol] + H2O [cytosol] => ADP [cytosol] + L-Alanine [cytosol] + H+ [cytosol] + Phosphate [cytosol]
   Genes: k141_37_113 or k141_38_50 or k141_57_17
   MetaNetX MNXR95703

9. L-arabinose transport via proton symport
   L-Arabinose [extracellular space] + H+ [extracellular space] => L-Arabinose [cytosol] + H+ [cytosol]
   Genes: k141_22_156 or k141_22_235
   MetaNetX MNXR95936

10. L asparagine reversible transport via proton symport
   L-Asparagine [extracellular space] + H+ [extracellular space] => L-Asparagine [cytosol] + H+ [cytosol]
   Genes: k141_21_82
   MetaNetX MNXR96066

11. L-aspartate transport via ABC system, EC 3.6.3.21
   L-Aspartate [extracellular space] + ATP [cytosol] + H2O [cytosol] => ADP [cytosol] + L-Aspartate [cytosol] + H+ [cytosol] + Phosphate [cytosol]
   Genes: k141_37_113 or k141_57_17
   Rhea 29039, 29040; MetaNetX MNXR96103

12. L aspartate reversible transport via proton symport
   L-Aspartate [extracellular space] + H+ [extracellular space] => L-Aspartate [cytosol] + H+ [cytosol]
   Genes: k141_21_82
   MetaNetX MNXR96106

13. Biotin ABC transporter
   ATP [cytosol] + Biotin [extracellular space] + H2O [cytosol] => ADP [cytosol] + Biotin [cytosol] + H+ [cytosol] + Phosphate [cytosol]
   Genes: k141_56_8

14. Calcium efflux  via ABC system, EC 3.6.3.8
   ATP [cytosol] + Calcium [cytosol] + H2O [cytosol] => ADP [cytosol] + Calcium [extracellular space] + H+ [cytosol] + Phosphate [cytosol]
   Genes: k141_52_53
   Rhea 18105, 18106; MetaNetX MNXR96435

15. Cytochrome c peroxidase
   2 Ferrocytochrome c C42H53FeN8O6S2 [cytosol] + Hydrogen peroxide [periplasm] => 2 Ferricytochrome c C42H52FeN8O6S2 [cytosol] + 2 H2O [periplasm]
   Genes: k141_57_68

16. Cadmium transport out via ABC system, EC 3.6.3.3, 3.6.3.46
   ATP [cytosol] + Cadmium [cytosol] + H2O [cytosol] => ADP [cytosol] + Cadmium [extracellular space] + H+ [cytosol] + Phosphate [cytosol]
   Genes: k141_20_126 or k141_57_389
   Rhea 12132, 12133; MetaNetX MNXR96495

17. Choline transport via ABC system
   ATP [cytosol] + Choline [extracellular space] + H2O [cytosol] => ADP [cytosol] + Choline [cytosol] + H+ [cytosol] + Phosphate [cytosol]
   Genes: k141_41_410 or (k141_41_128 and k141_41_410)
   Rhea 38715, 38716; MetaNetX MNXR96691

18. Choline sulfate transport in via ABC system
   ATP [cytosol] + Choline sulfate [extracellular space] + H2O [cytosol] => ADP [cytosol] + Choline sulfate [cytosol] + H+ [cytosol] + Phosphate [cytosol]
   Genes: k141_41_410
   MetaNetX MNXR96706

19. Cresol transport via diffusion
   4-Cresol [cytosol] => 4-Cresol [extracellular space]

20. L-cysteine transport via ABC system, EC 3.6.3.21
   ATP [cytosol] + L-Cysteine [extracellular space] + H2O [cytosol] => ADP [cytosol] + L-Cysteine [cytosol] + H+ [cytosol] + Phosphate [cytosol]
   Genes: k141_37_113 or k141_38_48 or k141_57_17
   Rhea 29783, 29784; MetaNetX MNXR97025

21. Major Facilitator(MFS) TCDB:2.A.1.14.6
   Chloride [extracellular space] <=> Chloride [cytosol]
   Genes: k141_54_413
   Rhea 29823, 29824; MetaNetX MNXR96797

22. D-alanine transport via proton symport
   D-Alanine [extracellular space] + H+ [extracellular space] => D-Alanine [cytosol] + H+ [cytosol]
   Genes: k141_54_127
   Rhea 28903, 28904; MetaNetX MNXR97135

23. Dodecanoate transport via proton symport
   Dodecanoate (n-C12:0) [periplasm] + H+ [periplasm] => Dodecanoate (n-C12:0) [cytosol] + H+ [cytosol]
   MetaNetX MNXR97210

24. 5-Deoxy-D-ribose transport by diffusion
   5'-deoxyribose [cytosol] => 5'-deoxyribose [extracellular space]

25. D-serine transport via proton symport
   H+ [extracellular space] + D-Serine [extracellular space] => H+ [cytosol] + D-Serine [cytosol]
   Genes: k141_54_127
   MetaNetX MNXR97798

26. 1-deoxy-d-xyluose transport
   1-deoxy-D-xylulose [extracellular space] <=> 1-deoxy-D-xylulose [periplasm]
   Rhea 28446, 28447; MetaNetX MNXR97833

27. Iron (II) transport via ABC system
   ATP [cytosol] + Fe2+ [extracellular space] + H2O [cytosol] => ADP [cytosol] + Fe2+ [cytosol] + H+ [cytosol] + Phosphate [cytosol]
   Genes: k141_20_61 or k141_57_197 or (k141_20_194 and k141_57_197)
   MetaNetX MNXR99504

28. Iron (III) transport via ABC system, EC 3.6.3.30
   ATP [cytosol] + Iron (Fe3+) [extracellular space] + H2O [cytosol] => ADP [cytosol] + Iron (Fe3+) [cytosol] + H+ [cytosol] + Phosphate [cytosol]
   Genes: k141_15_12 or k141_16_6 or k141_17_91 or k141_20_194 or k141_30_10 or k141_41_302 or k141_57_197 or (k141_16_6 and k141_20_194) or (k141_20_194 and k141_30_10) or (k141_20_194 and k141_57_197)
   Rhea 12332, 12333; MetaNetX MNXR99525

29. Iron  III  dicitrate transport via ABC system
   ATP [cytosol] + 2 Citrate [extracellular space] + Iron (Fe3+) [extracellular space] + H2O [cytosol] => ADP [cytosol] + 2 Citrate [cytosol] + Iron (Fe3+) [cytosol] + H+ [cytosol] + Phosphate [cytosol]
   Genes: k141_16_6 or k141_20_194 or k141_34_6 or k141_57_198 or (k141_16_6 and k141_57_198)
   MetaNetX MNXR99538

30. D-fructose transport in via proton symport (periplasm)
   D-Fructose [periplasm] + H+ [periplasm] => D-Fructose [cytosol] + H+ [cytosol]
   Genes: k141_57_73
   MetaNetX MNXR99664

31. Galactomannan transport via ABC system
   ATP [cytosol] + Galactomannan(n=4 repeat units mannose, alpha-1,4 man) [extracellular space] + H2O [cytosol] => ADP [cytosol] + Galactomannan(n=4 repeat units mannose, alpha-1,4 man) [cytosol] + H+ [cytosol] + Phosphate [cytosol]
   Genes: k141_38_48
   MetaNetX MNXR99989

32. Galactomannan transport via ABC system
   ATP [cytosol] + Galactomannan(n=6 repeat units mannose, alpha-1,4 man) [extracellular space] + H2O [cytosol] => ADP [cytosol] + Galactomannan(n=6 repeat units mannose, alpha-1,4 man) [cytosol] + H+ [cytosol] + Phosphate [cytosol]
   Genes: k141_38_48
   MetaNetX MNXR99994

33. D-Galacturonate transport (transport mechanism unknown - evidence from biolog data)
   D-Galacturonate [extracellular space] <=> D-Galacturonate [cytosol]

34. D-galacturonate transport via proton symport, reversible
   D-Galacturonate [extracellular space] + H+ [extracellular space] => D-Galacturonate [cytosol] + H+ [cytosol]
   Genes: k141_22_189
   MetaNetX MNXR100020

35. D galactose transport in via proton symport
   D-Galactose [extracellular space] + H+ [extracellular space] => D-Galactose [cytosol] + H+ [cytosol]
   Genes: k141_12_2 or k141_22_235 or k141_33_5
   Rhea 29019, 29020; MetaNetX MNXR100026

36. Glucomannan transport via ABC system
   ATP [cytosol] + Glucomannan (n=4 repeat units, glc beta-1,4 man) [extracellular space] + H2O [cytosol] => ADP [cytosol] + Glucomannan (n=4 repeat units, glc beta-1,4 man) [cytosol] + H+ [cytosol] + Phosphate [cytosol]
   Genes: k141_38_48
   MetaNetX MNXR100182

37. Glucomannan transport via ABC system
   ATP [cytosol] + Glucomannan (n=6 repeat units, glc beta-1,4 man) [extracellular space] + H2O [cytosol] => ADP [cytosol] + Glucomannan (n=6 repeat units, glc beta-1,4 man) [cytosol] + H+ [cytosol] + Phosphate [cytosol]
   Genes: k141_38_48
   MetaNetX MNXR100187

38. D-glucuronate transport via proton symport, reversible
   D-Glucuronate [extracellular space] + H+ [extracellular space] => D-Glucuronate [cytosol] + H+ [cytosol]
   Genes: k141_22_189
   Rhea 28955, 28956; MetaNetX MNXR100234

39. L-glutamine transport via ABC system, EC 3.6.3.21
   ATP [cytosol] + L-Glutamine [extracellular space] + H2O [cytosol] => ADP [cytosol] + L-Glutamine [cytosol] + H+ [cytosol] + Phosphate [cytosol]
   Genes: k141_18_46 or k141_37_113 or k141_38_48 or k141_41_128 or k141_57_17
   Rhea 29895, 29896; MetaNetX MNXR100258

40. Glucan transport via ATP transporter
   ATP [cytosol] + Beta-1,3/1,4-glucan (Barley, n=6, Glc beta1->3,4 Glc) [extracellular space] + H2O [cytosol] => ADP [cytosol] + Beta-1,3/1,4-glucan (Barley, n=6, Glc beta1->3,4 Glc) [cytosol] + H+ [cytosol] + Phosphate [cytosol]
   MetaNetX MNXR100279

41. Glucan transport via ATP transporter
   ATP [cytosol] + Beta-1,3/1,4-glucan (Barley, n=4, Glc beta1->3,4 Glc) [extracellular space] + H2O [cytosol] => ADP [cytosol] + Beta-1,3/1,4-glucan (Barley, n=4, Glc beta1->3,4 Glc) [cytosol] + H+ [cytosol] + Phosphate [cytosol]
   MetaNetX MNXR100280

42. L-glutamate transport via ABC system, EC 3.6.3.21
   ATP [cytosol] + L-Glutamate [extracellular space] + H2O [cytosol] => ADP [cytosol] + L-Glutamate [cytosol] + H+ [cytosol] + Phosphate [cytosol]
   Genes: k141_37_113 or k141_37_209 or k141_57_17
   Rhea 29035, 29036; MetaNetX MNXR100299

43. Glycine betaine transport via ABC system
   ATP [cytosol] + Glycine betaine [extracellular space] + H2O [cytosol] => ADP [cytosol] + Glycine betaine [cytosol] + H+ [cytosol] + Phosphate [cytosol]
   Genes: k141_41_410 or (k141_41_128 and k141_41_410) or (k141_41_409 and k141_41_410) or (k141_41_408 and k141_41_409 and k141_41_410)
   Rhea 32783, 32784; MetaNetX MNXR100314

44. Glycine transport via ABC system
   ATP [cytosol] + Glycine [periplasm] + H2O [cytosol] => ADP [cytosol] + Glycine [cytosol] + H+ [cytosol] + Phosphate [cytosol]
   Genes: k141_17_91 or k141_37_113
   MetaNetX MNXR100367

45. Glutathione transport
   ATP [cytosol] + Reduced glutathione [extracellular space] + H2O [cytosol] => ADP [cytosol] + Reduced glutathione [cytosol] + H+ [cytosol] + Phosphate [cytosol]
   Genes: k141_37_113 or k141_38_48

46. H2s transport (diffusion)
   Hydrogen sulfide [cytosol] <=> Hydrogen sulfide [extracellular space]
   Genes: none (spontaneous)
   MetaNetX MNXR100494

47. Bicarbonate transport via ABC
   ATP [cytosol] + H2O [cytosol] + Bicarbonate [extracellular space] => ADP [cytosol] + H+ [cytosol] + Bicarbonate [cytosol] + Phosphate [cytosol]
   Genes: k141_18_33
   MetaNetX MNXR96227

48. Heme transport via ABC system, EC 3.6.3.41
   ATP [cytosol] + H2O [cytosol] + Protoheme [extracellular space] => ADP [cytosol] + H+ [cytosol] + Protoheme [cytosol] + Phosphate [cytosol]
   Genes: k141_11_10 or k141_20_194
   Rhea 19261, 19262; MetaNetX MNXR100597

49. L-histidine transport via ABC system, EC 3.6.3.21
   ATP [cytosol] + H2O [cytosol] + L-Histidine [extracellular space] => ADP [cytosol] + H+ [cytosol] + L-Histidine [cytosol] + Phosphate [cytosol]
   Genes: k141_37_113 or k141_38_48 or k141_57_17
   Rhea 29891, 29892; MetaNetX MNXR100644

50. Hydroxymethl pyrimidine phosphate ABC transport
   4-Amino-5-hydroxymethyl-2-methylpyrimidine [extracellular space] + ATP [cytosol] + H2O [cytosol] => 4-Amino-5-hydroxymethyl-2-methylpyrimidine [cytosol] + ADP [cytosol] + H+ [cytosol] + Phosphate [cytosol]
   Genes: k141_18_33 or k141_41_397

51. Na+/succinate symporter
   Sodium [extracellular space] + Succinate [extracellular space] => Sodium [cytosol] + Succinate [cytosol]
   Genes: k141_20_31

52. L-isoleucine transport via ABC system
   ATP [cytosol] + H2O [cytosol] + L-Isoleucine [extracellular space] => ADP [cytosol] + H+ [cytosol] + L-Isoleucine [cytosol] + Phosphate [cytosol]
   Genes: k141_37_113 or k141_38_50 or k141_57_17
   Rhea 29819, 29820; MetaNetX MNXR100821

53. Inositol transport in via proton symport
   H+ [extracellular space] + Myo-Inositol [extracellular space] => H+ [cytosol] + Myo-Inositol [cytosol]
   Genes: k141_22_235
   MetaNetX MNXR100841

54. Lactose transport via ABC system (import)
   ATP [cytosol] + H2O [cytosol] + Lactose [extracellular space] => ADP [cytosol] + H+ [cytosol] + Lactose [cytosol] + Phosphate [cytosol]
   MetaNetX MNXR101024

55. L-leucine transport via ABC system
   ATP [cytosol] + H2O [cytosol] + L-Leucine [extracellular space] => ADP [cytosol] + H+ [cytosol] + L-Leucine [cytosol] + Phosphate [cytosol]
   Genes: k141_37_113 or k141_38_50 or k141_57_17
   Rhea 29807, 29808; MetaNetX MNXR101054

56. L leucine reversible transport via proton symport
   H+ [extracellular space] + L-Leucine [extracellular space] => H+ [cytosol] + L-Leucine [cytosol]
   Genes: k141_37_6
   MetaNetX MNXR101055

57. Lipoate transport via proton symport
   H+ [extracellular space] + Lipoate [extracellular space] => H+ [cytosol] + Lipoate [cytosol]
   Genes: k141_18_67

58. Laminoribiose transport via ABC-transporter
   ATP [cytosol] + H2O [cytosol] + Laminaribiose [extracellular space] => ADP [cytosol] + H+ [cytosol] + Laminaribiose [cytosol] + Phosphate [cytosol]
   MetaNetX MNXR101099

59. D-Malate transport (transport mechanism unknown - evidence from biolog data)
   D-Malate [extracellular space] <=> D-Malate [cytosol]

60. L malate reversible transport via proton symport
   H+ [extracellular space] + L-Malate [extracellular space] => H+ [cytosol] + L-Malate [cytosol]
   Genes: k141_21_82
   MetaNetX MNXR101372

61. Namalate symporter
   L-Malate [extracellular space] + Sodium [extracellular space] => L-Malate [cytosol] + Sodium [cytosol]
   Genes: k141_20_31
   MetaNetX MNXR101368

62. Mannotetraose transport via ABC transporter
   ATP [cytosol] + H2O [cytosol] + Mannotetraose [extracellular space] => ADP [cytosol] + H+ [cytosol] + Mannotetraose [cytosol] + Phosphate [cytosol]
   MetaNetX MNXR101399

63. Melibiose transport (transport mechanism unknown - evidence from biolog data)
   Melibiose [extracellular space] <=> Melibiose [cytosol]

64. L methionine R oxide transport via ABC system
   ATP [cytosol] + H2O [cytosol] + L methionine R oxide [extracellular space] => ADP [cytosol] + H+ [cytosol] + L methionine R oxide [cytosol] + Phosphate [cytosol]
   Genes: k141_37_113 or k141_41_410
   MetaNetX MNXR101487

65. L methionine S oxide transport via ABC system
   ATP [cytosol] + H2O [cytosol] + L Methionine S oxide [extracellular space] => ADP [cytosol] + H+ [cytosol] + L Methionine S oxide [cytosol] + Phosphate [cytosol]
   Genes: k141_37_113 or k141_41_410
   MetaNetX MNXR101482

66. L-methionine transport via ABC system
   ATP [cytosol] + H2O [cytosol] + L-Methionine [extracellular space] => ADP [cytosol] + H+ [cytosol] + L-Methionine [cytosol] + Phosphate [cytosol]
   Genes: k141_11_27 or k141_37_113 or k141_41_128 or k141_41_410 or k141_57_17
   Rhea 29779, 29780; MetaNetX MNXR101489

67. Na+/fumarate symporter
   Fumarate [extracellular space] + Sodium [extracellular space] => Fumarate [cytosol] + Sodium [cytosol]
   Genes: k141_20_31

68. Methanesulfonate transport via ABC system
   ATP [cytosol] + H2O [cytosol] + Methanesulfonate [extracellular space] => ADP [cytosol] + H+ [cytosol] + Methanesulfonate [cytosol] + Phosphate [cytosol]
   Genes: k141_57_432
   MetaNetX MNXR101741

69. NADH: quinone oxidoreductas, NQR-type
   4 H+ [cytosol] + Sodium [cytosol] + Nicotinamide adenine dinucleotide - reduced [cytosol] + Ubiquinone-8 [cytosol] => 3 H+ [periplasm] + Sodium [periplasm] + Nicotinamide adenine dinucleotide [cytosol] + Ubiquinol-8 [cytosol]
   Genes: k141_57_405 and k141_57_406 and k141_57_407 and k141_57_409
   MetaNetX MNXR101878

70. Potassium/sodium symport system (periplasm)
   Potassium [periplasm] + Sodium [periplasm] => Potassium [cytosol] + Sodium [cytosol]
   Genes: k141_20_171

71. Potassium transport via uniport (facilitated diffusion)
   Potassium [extracellular space] <=> Potassium [cytosol]
   Genes: k141_54_117
   Rhea 29463, 29464; MetaNetX MNXR100950

72. NAKtr
   Potassium [cytosol] + Sodium [extracellular space] => Potassium [extracellular space] + Sodium [cytosol]
   Genes: k141_20_115
   MetaNetX MNXR101907

73. Potassium ABC transporter, EC 3.6.3.10, 3.6.3.12
   ATP [cytosol] + H2O [cytosol] + Potassium [extracellular space] => ADP [cytosol] + H+ [cytosol] + Potassium [cytosol] + Phosphate [cytosol]
   Genes: k141_18_107 or k141_37_93 or k141_37_94 or (k141_37_93 and k141_37_94) or (k141_37_92 and k141_37_93 and k141_37_94)
   Rhea 16777, 16778; MetaNetX MNXR100657

74. Sodium proton antiporter (H:NA is 2)
   2 H+ [extracellular space] + Sodium [cytosol] => 2 H+ [cytosol] + Sodium [extracellular space]
   Genes: k141_22_167 or k141_33_9 or (k141_20_68 and k141_33_9)
   Rhea 29251, 29252; MetaNetX MNXR101915

75. Octadecenoate transport via proton symport
   H+ [periplasm] + Octadecenoate (n-C18:1) [periplasm] => H+ [cytosol] + Octadecenoate (n-C18:1) [cytosol]
   MetaNetX MNXR102143

76. OXAt_1
   Oxalate [extracellular space] <=> Oxalate [cytosol]

77. PIMEtr
   Pimelate [extracellular space] => Pimelate [cytosol]
   MetaNetX MNXR102846

78. Phosphate transport via ABC system, EC 3.6.3.27
   ATP [cytosol] + H2O [cytosol] + Phosphate [extracellular space] => ADP [cytosol] + H+ [cytosol] + 2 Phosphate [cytosol]
   Genes: k141_41_18 or k141_41_19 or k141_41_20 or k141_41_21 or (k141_41_18 and k141_41_19) or (k141_41_18 and k141_41_20) or (k141_41_18 and k141_41_19 and k141_41_20) or (k141_41_18 and k141_41_19 and k141_41_21) or (k141_41_18 and k141_41_20 and k141_41_21) or (k141_41_18 and k141_41_19 and k141_41_20 and k141_41_21)
   Rhea 24440, 24441; MetaNetX MNXR102870

79. Phosphate transport in/out via three Na+ symporter
   3 Sodium [extracellular space] + Phosphate [extracellular space] => 3 Sodium [cytosol] + Phosphate [cytosol]
   Genes: k141_52_50
   MetaNetX MNXR102874

80. Inorganic diphosphatase (sodium translocation)
   H2O [cytosol] + Sodium [cytosol] + Diphosphate [cytosol] => H+ [cytosol] + Sodium [extracellular space] + 2 Phosphate [cytosol]
   Genes: k141_37_349
   MetaNetX MNXR103072

81. Diphosphate transport in via ABC system
   ATP [cytosol] + H2O [cytosol] + Diphosphate [extracellular space] => ADP [cytosol] + H+ [cytosol] + Phosphate [cytosol] + Diphosphate [cytosol]
   Genes: k141_41_18 and k141_41_20 and k141_41_21
   MetaNetX MNXR103111

82. L-proline transport via ABC system
   ATP [cytosol] + H2O [cytosol] + L-Proline [extracellular space] => ADP [cytosol] + H+ [cytosol] + Phosphate [cytosol] + L-Proline [cytosol]
   Genes: k141_37_113 or k141_57_17 or (k141_41_409 and k141_41_410) or (k141_41_408 and k141_41_409 and k141_41_410)
   Rhea 29815, 29816; MetaNetX MNXR103210

83. Putrescine transport via ABC system, EC 3.6.3.31
   ATP [cytosol] + H2O [cytosol] + Putrescine [extracellular space] => ADP [cytosol] + H+ [cytosol] + Phosphate [cytosol] + Putrescine [cytosol]
   Genes: k141_15_12 or (k141_15_12 and k141_15_13) or (k141_15_12 and k141_15_14) or (k141_15_12 and k141_15_14 and k141_15_15) or (k141_15_12 and k141_15_13 and k141_15_14 and k141_15_15)
   Rhea 29995, 29996; MetaNetX MNXR103338

84. Agmatine/putrescine antiporter (periplasm)
   Agmatine [periplasm] + Putrescine [cytosol] <=> Agmatine [cytosol] + Putrescine [periplasm]
   MetaNetX MNXR95553

85. Raffinose transport in via proton symport
   H+ [extracellular space] + Raffinose [extracellular space] => H+ [cytosol] + Raffinose [cytosol]
   MetaNetX MNXR103416

86. Riboflavin transport in via proton symport
   H+ [extracellular space] + Riboflavin C17H20N4O6 [extracellular space] => H+ [cytosol] + Riboflavin C17H20N4O6 [cytosol]
   Genes: k141_56_8
   MetaNetX MNXR104030

87. L-Rhamnose transport (transport mechanism unknown - evidence from biolog data)
   L-Rhamnose [extracellular space] <=> L-Rhamnose [cytosol]

88. SALCt
   Salicylate [extracellular space] <=> Salicylate [cytosol]

89. L-serine transport via ABC system (periplasm)
   ATP [cytosol] + H2O [cytosol] + L-Serine [periplasm] => ADP [cytosol] + H+ [cytosol] + Phosphate [cytosol] + L-Serine [cytosol]
   Genes: k141_17_91
   MetaNetX MNXR104351

90. Siderophore Mediated Iron Acquisition: Staphyloferrin B transport via ABC
   ATP [cytosol] + H2O [cytosol] + Iron bound extracellular staphyloferrin A [extracellular space] => ADP [cytosol] + Fe2+ [cytosol] + H+ [cytosol] + Phosphate [cytosol] + Staphyloferrin A [cytosol]
   Genes: k141_20_194 and k141_57_197

91. Siderophore Mediated Iron Acquisition: Staphyloferrin A export
   ATP [cytosol] + H2O [cytosol] + Staphyloferrin A [cytosol] => ADP [cytosol] + H+ [cytosol] + Phosphate [cytosol] + Staphyloferrin A [extracellular space]
   Genes: k141_57_197

92. Sulfate transport in via proton symport
   H+ [extracellular space] + Sulfate [extracellular space] => H+ [cytosol] + Sulfate [cytosol]
   Genes: k141_3_20
   Rhea 28574, 28575; MetaNetX MNXR104466

93. Spermidine transport via ABC system, EC 3.6.3.31
   ATP [cytosol] + H2O [cytosol] + Spermidine [extracellular space] => ADP [cytosol] + H+ [cytosol] + Phosphate [cytosol] + Spermidine [cytosol]
   Genes: k141_15_12 or k141_15_14 or (k141_15_12 and k141_15_13) or (k141_15_12 and k141_15_14) or (k141_15_12 and k141_15_14 and k141_15_15) or (k141_15_12 and k141_15_13 and k141_15_14 and k141_15_15)
   Rhea 29999, 30000; MetaNetX MNXR104494

94. Sulfate transport via ABC system, EC 3.6.3.25
   ATP [cytosol] + H2O [cytosol] + Sulfate [extracellular space] => ADP [cytosol] + H+ [cytosol] + Phosphate [cytosol] + Sulfate [cytosol]
   Genes: k141_38_48 or k141_3_20 or k141_57_376
   Rhea 10192, 10193; MetaNetX MNXR104655

95. Sulfur diffusion
   Sulfur [extracellular space] <=> Sulfur [cytosol]
   Genes: none (spontaneous)
   MetaNetX MNXR138845

96. D-tartrate transport (transport mechanism unknown - evidence from biolog data)
   D-tartrate [extracellular space] <=> D-tartrate [cytosol]

97. Thiamine transport via ABC system
   ATP [cytosol] + H2O [cytosol] + Thiamin [extracellular space] => ADP [cytosol] + H+ [cytosol] + Phosphate [cytosol] + Thiamin [cytosol]
   Genes: k141_18_33 or k141_41_397
   MetaNetX MNXR138862

98. Trithionate transport
   Trithionate [extracellular space] => Trithionate [periplasm]
   MetaNetX MNXR104975

99. Urate permease
   H+ [extracellular space] + Urate [extracellular space] => H+ [cytosol] + Urate [cytosol]
   Genes: k141_54_130 or k141_57_241
   MetaNetX MNXR105146

100. Uracil transport in via proton symport
   H+ [extracellular space] + Uracil [extracellular space] => H+ [cytosol] + Uracil [cytosol]
   Genes: k141_54_130 or k141_57_241
   Rhea 29239, 29240; MetaNetX MNXR105148

101. L-valine transport via ABC system
   ATP [cytosol] + H2O [cytosol] + L-Valine [extracellular space] => ADP [cytosol] + H+ [cytosol] + Phosphate [cytosol] + L-Valine [cytosol]
   Genes: k141_37_113 or k141_38_50 or k141_57_17
   Rhea 29803, 29804; MetaNetX MNXR105187

102. L valine reversible transport via proton symport
   H+ [extracellular space] + L-Valine [extracellular space] => H+ [cytosol] + L-Valine [cytosol]
   Genes: k141_37_6
   MetaNetX MNXR105188

103. Xanthine transport in via proton symport
   H+ [extracellular space] + Xanthine [extracellular space] => H+ [cytosol] + Xanthine [cytosol]
   Genes: k141_54_130 or k141_57_241
   Rhea 29663, 29664; MetaNetX MNXR105227

104. Xylotriose ABC transport
   ATP [cytosol] + H2O [cytosol] + Xylotriose [extracellular space] => ADP [cytosol] + H+ [cytosol] + Phosphate [cytosol] + Xylotriose [cytosol]
   Genes: k141_18_33 and k141_56_13
   MetaNetX MNXR105250

105. Oligo-xylan ABC transport
   ATP [cytosol] + H2O [cytosol] + Xylan (4 backbone units, 1 glcur side chain) [extracellular space] => ADP [cytosol] + H+ [cytosol] + Phosphate [cytosol] + Xylan (4 backbone units, 1 glcur side chain) [cytosol]
   Genes: k141_18_33 and k141_56_13
   MetaNetX MNXR105251

106. Xylobiose ABC transport
   ATP [cytosol] + H2O [cytosol] + Xylobiose [extracellular space] => ADP [cytosol] + H+ [cytosol] + Phosphate [cytosol] + Xylobiose [cytosol]
   Genes: k141_18_33 and k141_56_13
   MetaNetX MNXR105252

107. D-xylose transport via ABC system
   ATP [cytosol] + H2O [cytosol] + D-Xylose [extracellular space] => ADP [cytosol] + H+ [cytosol] + Phosphate [cytosol] + D-Xylose [cytosol]
   Genes: k141_15_104 or (k141_18_33 and k141_56_13)
   Rhea 29899, 29900; MetaNetX MNXR105268

108. D-xylose transport in via proton symport
   H+ [extracellular space] + D-Xylose [extracellular space] => H+ [cytosol] + D-Xylose [cytosol]
   Genes: k141_22_235 or k141_52_17
   Rhea 28959, 28960; MetaNetX MNXR105271

109. Zinc transport via ABC system, EC 3.6.3.5
   ATP [cytosol] + H2O [cytosol] + Zinc [extracellular space] => ADP [cytosol] + H+ [cytosol] + Phosphate [cytosol] + Zinc [cytosol]
   Genes: k141_20_126 or k141_42_29 or k141_57_432 or (k141_18_33 and k141_22_41) or (k141_22_41 and k141_30_10) or (k141_22_41 and k141_56_8) or (k141_22_41 and k141_57_432)
   Rhea 29795, 29796; MetaNetX MNXR105281

110. Facilitated diffusion
   Folate [extracellular space] => Folate [cytosol]
   Genes: k141_56_8
   MetaNetX MNXR105408

111. Acetoin transport via ABC system
   R Acetoin [extracellular space] + ATP [cytosol] + H2O [cytosol] => R Acetoin [cytosol] + ADP [cytosol] + H+ [cytosol] + Phosphate [cytosol]
   Genes: k141_11_27 or (k141_56_8 and k141_57_233)
   MetaNetX MNXR95424

112. Acetoin efflux  via ABC system
   R Acetoin [cytosol] + ATP [cytosol] + H2O [cytosol] => R Acetoin [extracellular space] + ADP [cytosol] + H+ [cytosol] + Phosphate [cytosol]
   Genes: k141_56_8 and k141_57_233
   MetaNetX MNXR95425

113. Cobalt (Co+2) transport via diffusion (extracellular to cytoplasm)
   Co2+ [cytosol] <=> Co2+ [extracellular space]
   Genes: k141_20_150 or k141_35_70 or k141_37_347
   Rhea 28578, 28579; MetaNetX MNXR96821

114. Cobalt transport via ABC system
   ATP [cytosol] + Co2+ [extracellular space] + H2O [cytosol] => ADP [cytosol] + Co2+ [cytosol] + H+ [cytosol] + Phosphate [cytosol]
   Genes: k141_17_91 or k141_41_302 or k141_56_30 or k141_57_432
   Rhea 32779, 32780; MetaNetX MNXR96862

115. Copper transport via ABC system, EC 3.6.3.4
   ATP [cytosol] + Copper [extracellular space] + H2O [cytosol] => ADP [cytosol] + Copper [cytosol] + H+ [cytosol] + Phosphate [cytosol]
   Genes: k141_57_389
   Rhea 10376, 10377; MetaNetX MNXR96952

116. Copper export via ATPase, EC 3.6.3.4
   ATP [cytosol] + Copper [cytosol] + H2O [cytosol] => ADP [cytosol] + Copper [extracellular space] + H+ [cytosol] + Phosphate [cytosol]
   Genes: k141_57_389
   Rhea 10376, 10377; MetaNetX MNXR96950

117. LACLt2
   L-Lactate [extracellular space] <=> L-Lactate [cytosol]
   Genes: k141_18_56

118. Malate HNa lactate antiporter
   2 H+ [extracellular space] + L-Lactate [cytosol] + L-Malate [extracellular space] + Sodium [cytosol] => 2 H+ [cytosol] + L-Lactate [extracellular space] + L-Malate [cytosol] + Sodium [extracellular space]
   Genes: k141_20_68
   MetaNetX MNXR101369

119. D-methionine transport via ABC system
   ATP [cytosol] + H2O [cytosol] + D-Methionine [extracellular space] => ADP [cytosol] + H+ [cytosol] + D-Methionine [cytosol] + Phosphate [cytosol]
   Genes: k141_11_27 or k141_37_113 or k141_41_128 or k141_41_410 or (k141_37_113 and k141_41_409)
   Rhea 29767, 29768; MetaNetX MNXR101472

120. Methionine antiporter
   H+ [extracellular space] + D-Methionine [cytosol] => H+ [cytosol] + D-Methionine [extracellular space]
   Genes: k141_15_22

121. Magnesium transport via ABC system, EC 3.6.3.2
   ATP [cytosol] + H2O [cytosol] + Magnesium [extracellular space] => ADP [cytosol] + H+ [cytosol] + Magnesium [cytosol] + Phosphate [cytosol]
   Genes: k141_10_25 or k141_37_347
   Rhea 10260, 10261; MetaNetX MNXR101505

122. Magnesium transport in/out via permease (no H+)
   Magnesium [cytosol] <=> Magnesium [extracellular space]
   Genes: k141_20_150 or k141_22_91 or k141_35_70 or k141_37_347 or k141_54_120
   Rhea 29827, 29828; MetaNetX MNXR101507

123. Manganese transport via ABC system, EC 3.6.3.35
   ATP [cytosol] + H2O [cytosol] + Manganese [extracellular space] => ADP [cytosol] + H+ [cytosol] + Manganese [cytosol] + Phosphate [cytosol]
   Genes: k141_22_41 or k141_30_10 or k141_41_302 or k141_41_397 or (k141_22_41 and k141_57_432)
   Rhea 17365, 17366; MetaNetX MNXR101680

124. Mn2t
   2 H+ [extracellular space] + Manganese [cytosol] => 2 H+ [cytosol] + Manganese [extracellular space]
   Genes: k141_13_16

125. Manganese transport in via proton symport
   H+ [extracellular space] + Manganese [extracellular space] => H+ [cytosol] + Manganese [cytosol]
   Genes: k141_13_16
   Rhea 29007, 29008; MetaNetX MNXR101681

126. Molybdate transport via ABC system, EC 3.6.3.29
   ATP [cytosol] + H2O [cytosol] + Molybdate [extracellular space] => ADP [cytosol] + H+ [cytosol] + Molybdate [cytosol] + Phosphate [cytosol]
   Genes: k141_23_31 or k141_41_331
   Rhea 22020, 22021; MetaNetX MNXR101689

127. T06232b, EC 3.6.3.29
   ATP [cytosol] + H2O [cytosol] + Molybdate [cytosol] => ADP [cytosol] + H+ [cytosol] + Molybdate [extracellular space] + Phosphate [cytosol]
   Genes: k141_41_331

128. Nickel transport via ABC system, EC 3.6.3.24
   ATP [cytosol] + H2O [cytosol] + Nickel [extracellular space] => ADP [cytosol] + H+ [cytosol] + Nickel [cytosol] + Phosphate [cytosol]
   Genes: k141_37_113 or k141_56_13
   Rhea 15557, 15558; MetaNetX MNXR101959

129. Nickel transport in/out via permease(noH+)
   Nickel [cytosol] <=> Nickel [extracellular space]
   Genes: k141_20_150
   Rhea 29831, 29832; MetaNetX MNXR101958

130. D-ribose transport via ABC system, EC 3.6.3.17
   ATP [cytosol] + H2O [cytosol] + D-Ribose [extracellular space] => ADP [cytosol] + H+ [cytosol] + Phosphate [cytosol] + D-Ribose [cytosol]
   Genes: k141_15_104 or k141_18_33
   Rhea 29903, 29904; MetaNetX MNXR104034

131. D ribose transport out via ABC system
   ATP [cytosol] + H2O [cytosol] + D-Ribose [cytosol] => ADP [cytosol] + H+ [cytosol] + Phosphate [cytosol] + D-Ribose [extracellular space]
   Genes: k141_18_33
   Rhea 29903, 29904; MetaNetX MNXR104035

Subsystem: Transport